One subsystem of EMBL GEMs Mycobacterium komanii GPK 1020, a genome-scale metabolic model of Mycobacterium komanii GPK 1020: 4 reactions and 3 genes.
The model file names no subsystems; reactions are grouped by the subsystem or pathway that their identifiers have in BiGG, VMH, KEGG or MetaCyc, so a group may be only a fragment of its pathway.

1. Amidase, EC 3.5.1.4
   H2O + Acetamide → Acetate + Ammonium  (cytosol)
   Genes: WP_090276893.1

2. Choline dehydrogenase, EC 1.1.1.1
   Choline + Nicotinamide adenine dinucleotide → Betaine aldehyde + H+ + Nicotinamide adenine dinucleotide - reduced  (cytosol)
   Genes: WP_090275146.1

3. D amino acid oxidase, EC 1.4.3.3
   D-Alanine + H2O + O2 → Hydrogen peroxide + Ammonium + Pyruvate  (cytosol)
   Genes: WP_090276736.1

4. NH4OH dissociation
   H+ + Ammonium hydroxide ⇌ H2O + Ammonium  (cytosol)

Genes: WP_090276893.1, WP_090275146.1, WP_090276736.1

Subsystem: Other Amino Acid Metabolism